A KEGG organism pathway
Organism: Salmonella enterica subsp. enterica serovar Paratyphi A AKU12601 (Prokaryotes > Bacteria > Enterobacteria > Salmonella)
The steps and any description are KEGG's general ones. This genome's genes are matched to them by orthology.

Reaction sequence 1:
(1) L-Aspartate => 4-Phospho-L-aspartate. ATP + L-Aspartate <=> ADP + 4-Phospho-L-aspartate (R00480, EC 2.7.2.4). Catalysed by aspartate kinase: SSPA3746; bifunctional aspartokinase / homoserine dehydrogenase 1: SSPA0002; bifunctional aspartokinase / homoserine dehydrogenase 2: SSPA3671.
(2) 4-Phospho-L-aspartate => L-Aspartate 4-semialdehyde. L-Aspartate 4-semialdehyde + Orthophosphate + NADP+ <=> 4-Phospho-L-aspartate + NADPH + H+ (R02291, EC 1.2.1.11). Catalysed by aspartate-semialdehyde dehydrogenase: SSPA3165.
(3) L-Aspartate 4-semialdehyde => (2S,4S)-4-Hydroxy-2,3,4,5-tetrahydrodipicolinate. L-Aspartate 4-semialdehyde + Pyruvate <=> (2S,4S)-4-Hydroxy-2,3,4,5-tetrahydrodipicolinate + H2O (R10147, EC 4.3.3.7). Catalysed by 4-hydroxy-tetrahydrodipicolinate synthase: SSPA0355.
(4) (2S,4S)-4-Hydroxy-2,3,4,5-tetrahydrodipicolinate => 2,3,4,5-Tetrahydrodipicolinate. 2,3,4,5-Tetrahydrodipicolinate + NAD+ + H2O <=> (2S,4S)-4-Hydroxy-2,3,4,5-tetrahydrodipicolinate + NADH + H+ (R04198, EC 1.17.1.8). Catalysed by 4-hydroxy-tetrahydrodipicolinate reductase: SSPA0062. Alternatively: 2,3,4,5-Tetrahydrodipicolinate + NADP+ + H2O <=> (2S,4S)-4-Hydroxy-2,3,4,5-tetrahydrodipicolinate + NADPH + H+ (R04199, EC 1.17.1.8). Catalysed by 4-hydroxy-tetrahydrodipicolinate reductase: SSPA0062.
(5) 2,3,4,5-Tetrahydrodipicolinate => N-Succinyl-2-L-amino-6-oxoheptanedioate. Succinyl-CoA + 2,3,4,5-Tetrahydrodipicolinate + H2O <=> CoA + N-Succinyl-2-L-amino-6-oxoheptanedioate (R04365, EC 2.3.1.117). Catalysed by 2,3,4,5-tetrahydropyridine-2,6-dicarboxylate N-succinyltransferase: SSPA0212.
(6) N-Succinyl-2-L-amino-6-oxoheptanedioate <=> N-Succinyl-LL-2,6-diaminoheptanedioate. N-Succinyl-LL-2,6-diaminoheptanedioate + 2-Oxoglutarate <=> N-Succinyl-2-L-amino-6-oxoheptanedioate + L-Glutamate (R04475, EC 2.6.1.17). Catalysed by acetylornithine/N-succinyldiaminopimelate aminotransferase: SSPA3112.
(7) N-Succinyl-LL-2,6-diaminoheptanedioate => LL-2,6-Diaminoheptanedioate. N-Succinyl-LL-2,6-diaminoheptanedioate + H2O <=> Succinate + LL-2,6-Diaminoheptanedioate (R02734, EC 3.5.1.18). Catalysed by succinyl-diaminopimelate desuccinylase: SSPA0361.
(8) LL-2,6-Diaminoheptanedioate <=> meso-2,6-Diaminoheptanedioate (R02735, EC 5.1.1.7). Catalysed by diaminopimelate epimerase: SSPA3526.
(9) meso-2,6-Diaminoheptanedioate => L-Lysine. meso-2,6-Diaminoheptanedioate <=> L-Lysine + CO2 (R00451, EC 4.1.1.20). Catalysed by diaminopimelate decarboxylase: SSPA2683.

Further reactions:
- meso-2,6-Diaminoheptanedioate => UDP-N-acetylmuramoyl-L-alanyl-gamma-D-glutamyl-meso-2,6-diaminopimelate. ATP + UDP-N-acetylmuramoyl-L-alanyl-D-glutamate + meso-2,6-Diaminoheptanedioate <=> ADP + Orthophosphate + UDP-N-acetylmuramoyl-L-alanyl-gamma-D-glutamyl-meso-2,6-diaminopimelate (R02788, EC 6.3.2.13). Catalysed by UDP-N-acetylmuramoyl-L-alanyl-D-glutamate--2,6-diaminopimelate ligase: SSPA0121.
- UDP-N-acetylmuramoyl-L-alanyl-gamma-D-glutamyl-meso-2,6-diaminopimelate => UDP-N-acetylmuramoyl-L-alanyl-D-glutamyl-6-carboxy-L-lysyl-D-alanyl-D-alanine. ATP + UDP-N-acetylmuramoyl-L-alanyl-gamma-D-glutamyl-meso-2,6-diaminopimelate + D-Alanyl-D-alanine <=> ADP + Orthophosphate + UDP-N-acetylmuramoyl-L-alanyl-D-glutamyl-6-carboxy-L-lysyl-D-alanyl-D-alanine (R04617, EC 6.3.2.10). Catalysed by UDP-N-acetylmuramoyl-tripeptide--D-alanyl-D-alanine ligase: SSPA0122.
- L-Homoserine <=> L-Aspartate 4-semialdehyde. L-Homoserine + NAD+ <=> L-Aspartate 4-semialdehyde + NADH + H+ (R01773, EC 1.1.1.3). Catalysed by bifunctional aspartokinase / homoserine dehydrogenase 1: SSPA0002; bifunctional aspartokinase / homoserine dehydrogenase 2: SSPA3671.
- L-Homoserine <=> L-Aspartate 4-semialdehyde. L-Homoserine + NADP+ <=> L-Aspartate 4-semialdehyde + NADPH + H+ (R01775, EC 1.1.1.3). Catalysed by bifunctional aspartokinase / homoserine dehydrogenase 1: SSPA0002; bifunctional aspartokinase / homoserine dehydrogenase 2: SSPA3671.

Compounds on the reference map, across all species:
Acetyl-CoA; 2-Oxoglutarate; L-Lysine; L-Aspartate; L-Homoserine; 2-Oxoadipate; L-Aspartate 4-semialdehyde; N6-(L-1,3-Dicarboxypropyl)-L-lysine; LL-2,6-Diaminoheptanedioate; meso-2,6-Diaminoheptanedioate; L-2-Aminoadipate; (R)-2-Hydroxybutane-1,2,4-tricarboxylate; 4-Phospho-L-aspartate; L-2-Amino-6-oxoheptanedioate; 2,3,4,5-Tetrahydrodipicolinate; (Z)-But-1-ene-1,2,4-tricarboxylate; L-2-Aminoadipate 6-semialdehyde; N6-Acetyl-LL-2,6-diaminoheptanedioate; N-Succinyl-LL-2,6-diaminoheptanedioate; N-Succinyl-2-L-amino-6-oxoheptanedioate; UDP-N-acetylmuramoyl-L-alanyl-gamma-D-glutamyl-meso-2,6-diaminopimelate; UDP-N-acetylmuramoyl-L-alanyl-D-glutamyl-6-carboxy-L-lysyl-D-alanyl-D-alanine; alpha-Aminoadipoyl-S-acyl enzyme; N-Acetyl-L-2-amino-6-oxopimelate; L-2-Aminoadipate adenylate; Homoisocitrate; L-Pyrrolysine; LysW-gamma-L-alpha-aminoadipate; LysW-gamma-L-alpha-aminoadipyl 6-phosphate; LysW-gamma-L-alpha-aminoadipate 6-semialdehyde; LysW-gamma-L-lysine; (2S,4S)-4-Hydroxy-2,3,4,5-tetrahydrodipicolinate; (2R,3R)-3-Methylornithine; (2R,3R)-3-Methylornithinyl-N6-lysine; (2R,3R)-3-Methylglutamyl-5-semialdehyde-N6-lysine

This pathway is Lysine biosynthesis - Salmonella enterica subsp. enterica serovar Paratyphi A AKU12601.
KEGG pathway sek00300
Class: Metabolism > Amino acid metabolism

Modules complete in this genome:
- Lysine biosynthesis, succinyl-DAP pathway, aspartate => lysine (M00016)

Related pathways:
- Glycolysis / Gluconeogenesis; Citrate cycle (TCA cycle); Alanine, aspartate and glutamate metabolism; Glycine, serine and threonine metabolism; Lysine degradation; Peptidoglycan biosynthesis; Pyruvate metabolism
